Cardiolipin Biosynthesis CL(18:1(9Z)/18:1(9Z)/22:5(7Z,10Z,13Z,16Z,19Z)/20:4(5Z,8Z,11Z,14Z)) (SMP0070979, PW071995)

Organism: Mus musculus
Category: Metabolite Pathway / Metabolic
Propagated by homology from SMP0029083

Reactions:
1. NADH + Dihydroxyacetone phosphate + Hydrogen Ion => NAD + Glycerol 3-phosphate; enzyme: Glycerol-3-phosphate dehydrogenase [NAD(+)], cytoplasmic (Gpd1)
2. Oleoyl-CoA + Glycerol 3-phosphate => Coenzyme A + LPA(18:1(9Z)/0:0); enzyme: Glycerol-3-phosphate acyltransferase 1, mitochondrial (Gpam)
3. LPA(18:1(9Z)/0:0) + Oleoyl-CoA => Coenzyme A + PA(18:1(9Z)/18:1(9Z)); enzyme: 1-acyl-sn-glycerol-3-phosphate acyltransferase epsilon (Agpat5)
4. Transport: PA(18:1(9Z)/18:1(9Z)) [Mitochondrial Outer Membrane] => PA(18:1(9Z)/18:1(9Z)) [Mitochondrial Inner Membrane]
5. Cytidine triphosphate + PA(18:1(9Z)/18:1(9Z)) => CDP-DG(18:1(9Z)/18:1(9Z)) + Pyrophosphate; enzyme: Phosphatidate cytidylyltransferase 2 (Cds2); EC 2.7.7.41
6. CDP-DG(18:1(9Z)/18:1(9Z)) + Glycerol 3-phosphate => Cytidine monophosphate + PGP(18:1(9Z)/18:1(9Z)); enzyme: CDP-diacylglycerol--glycerol-3-phosphate 3-phosphatidyltransferase, mitochondrial (Pgs1); EC 2.7.8.5
7. Water + PGP(18:1(9Z)/18:1(9Z)) => PG(18:1(9Z)/18:1(9Z)) + Phosphate; enzyme: Phosphatidylglycerophosphatase and protein-tyrosine phosphatase 1 (Ptpmt1)
8. PG(18:1(9Z)/18:1(9Z)) + CDP-DG(22:5(7Z,10Z,13Z,16Z,19Z)/20:4(5Z,8Z,11Z,14Z)) => Cytidine monophosphate + CL(18:1(9Z)/18:1(9Z)/22:5(7Z,10Z,13Z,16Z,19Z)/20:4(5Z,8Z,11Z,14Z)); enzyme: Cardiolipin synthase (CMP-forming) (Crls1)

Linked pathways:
Glycolysis via Dihydroxyacetone phosphate

Proteins:
Glycerol-3-phosphate acyltransferase 1, mitochondrial (Gpam, Q61586); Phosphatidylglycerophosphatase and protein-tyrosine phosphatase 1 (Ptpmt1, Q66GT5); CDP-diacylglycerol--glycerol-3-phosphate 3-phosphatidyltransferase, mitochondrial (Pgs1, Q8BHF7); Phosphatidate cytidylyltransferase 2 (Cds2, Q99L43); 1-acyl-sn-glycerol-3-phosphate acyltransferase epsilon (Agpat5, Q9D1E8); Cardiolipin synthase (CMP-forming) (Crls1, Q80ZM8); Glycerol-3-phosphate dehydrogenase [NAD(+)], cytoplasmic (Gpd1, P13707)

Metabolites:
CDP-DG(18:1(9Z)/18:1(9Z)); CDP-DG(22:5(7Z,10Z,13Z,16Z,19Z)/20:4(5Z,8Z,11Z,14Z)); CL(18:1(9Z)/18:1(9Z)/22:5(7Z,10Z,13Z,16Z,19Z)/20:4(5Z,8Z,11Z,14Z)); Coenzyme A; Cytidine monophosphate; Cytidine triphosphate; Dihydroxyacetone phosphate; Glycerol 3-phosphate; Hydrogen Ion; LPA(18:1(9Z)/0:0); NAD; NADH; Oleoyl-CoA; PA(18:1(9Z)/18:1(9Z)); PG(18:1(9Z)/18:1(9Z)); PGP(18:1(9Z)/18:1(9Z)); Phosphate; Pyrophosphate; Water

Description:
Cardiolipin (CL) is an important component of the inner mitochondrial membrane where it constitutes about 20% of the total lipid composition. It is essential for the optimal function of numerous enzymes that are involved in mitochondrial energy metabolism (Wikipedia). Cardiolipin biosynthesis occurs mainly in the mitochondria, but there also exists an alternative synthesis route for CDP-diacylglycerol that takes place in the endoplasmic reticulum. This second route may supplement this pathway. All membrane-localized enzymes are coloured dark green in the image. First, dihydroxyacetone phosphate (or glycerone phosphate) from glycolysis is used by the cytosolic enzyme glycerol-3-phosphate dehydrogenase [NAD(+)] to synthesize sn-glycerol 3-phosphate. Second, the mitochondrial outer membrane enzyme glycerol-3-phosphate acyltransferase esterifies an acyl-group to the sn-1 position of sn-glycerol 3-phosphate to form 1-acyl-sn-glycerol 3-phosphate (lysophosphatidic acid or LPA). Third, the enzyme 1-acyl-sn-glycerol-3-phosphate acyltransferase converts LPA into phosphatidic acid (PA or 1,2-diacyl-sn-glycerol 3-phosphate) by esterifying an acyl-group to the sn-2 position of the glycerol backbone. PA is then transferred to the inner mitochondrial membrane to continue cardiolipin synthesis. Fourth, magnesium-dependent phosphatidate cytidylyltransferase catalyzes the conversion of PA into CDP-diacylglycerol. Fifth, CDP-diacylglycerol--glycerol-3-phosphate 3-phosphatidyltransferase synthesizes phosphatidylglycerophosphate (PGP). Sixth, phosphatidylglycerophosphatase and protein-tyrosine phosphatase dephosphorylates PGP to form phosphatidylglycerol (PG). Last, cardiolipin synthase catalyzes the synthesis of cardiolipin by transferring a phosphatidyl group from a second CDP-diacylglycerol to PG. It requires a divalent metal cation cofactor.

References:
PMID 22409430